One subsystem of AGORA2 Enterococcus faecalis TX0104, a genome-scale metabolic model of Enterococcus faecalis TX0104, version 2.01: 3 reactions and 3 genes.

reaction | equation | compartment | EC | gene rule | PMID
2-Oxobutanoate formate lyase | 2-Oxobutanoate + CoA → Formate + Propanoyl-CoA | cytosol | 2.3.1.54 | 491074.3.peg.231 | -
Phosphate acetyltransferase | phosphate + Propanoyl-CoA → CoA + Propanoyl phosphate | cytosol | 2.3.1.8 | 491074.3.peg.1996 | -
Propionate kinase | ADP + Propanoyl phosphate ⇌ ATP + Propionate | cytosol | 2.7.2.1 | 491074.3.peg.1560 | -

Genes: 491074.3.peg.231, 491074.3.peg.1560, 491074.3.peg.1996

Subsystem: Propanoate metabolism